One subsystem of AGORA2 Staphylococcus aureus subsp aureus VRS2, a genome-scale metabolic model of Staphylococcus aureus subsp aureus VRS2, version 2.01: 124 reactions and 11 genes.

1. 2-methylpropionyl-ACPmalonyl-[acyl-carrier-protein] C-acyltransferase (decarboxylating), EC 2.3.1.41
   2-methylpropionyl-ACP,isobutyryl-ACP + proton + Malonyl-[acyl-carrier protein] -> 4-methyl-3-oxo-pentanoyl-ACP + acyl carrier protein + Carbon dioxide  (cytosol)
   Genes: MQC_RS09770 and MQC_RS09775

2. 4-methyl-3-oxo-pentanoyl-ACPNADP+ oxidoreductase, EC 1.1.1.100
   4-methyl-3-oxo-pentanoyl-ACP + proton + Nicotinamide adenine dinucleotide phosphate - reduced <-> 4-methyl-3-hydroxy-pentanoyl-ACP + Nicotinamide adenine dinucleotide phosphate  (cytosol)
   Genes: MQC_RS11490

3. 3-methylbutanoyl-ACPmalonyl-[acyl-carrier-protein] C-acyltransferase (decarboxylating), EC 2.3.1.41
   3-methylbutanoyl-ACP,isovaleryl-ACP + proton + Malonyl-[acyl-carrier protein] -> 5-methyl-3-oxo-hexanoyl-ACP + acyl carrier protein + Carbon dioxide  (cytosol)
   Genes: MQC_RS09775 and MQC_RS09770

4. 5-methyl-3-oxo-hexanoyl-ACPNADP+ oxidoreductase, EC 1.1.1.100
   5-methyl-3-oxo-hexanoyl-ACP + proton + Nicotinamide adenine dinucleotide phosphate - reduced <-> 5-methyl-3-hydroxy-hexanoyl-ACP + Nicotinamide adenine dinucleotide phosphate  (cytosol)
   Genes: MQC_RS11490

5. 5-methyl-3-hydroxy-hexanoyl-ACP hydro-lyase, EC 4.2.1.59
   5-methyl-3-hydroxy-hexanoyl-ACP -> 5-methyl-trans-hex-2-enoyl-ACP + Water  (cytosol)

6. 5-methyl-trans-hex-2-enoyl-ACPNAD+ oxidoreductase (A-specific), EC 1.3.1.9
   5-methyl-trans-hex-2-enoyl-ACP + proton + Nicotinamide adenine dinucleotide - reduced -> 5-methyl-hexanoyl-ACP + Nicotinamide adenine dinucleotide  (cytosol)
   Genes: MQC_RS09905

7. 5-methyl-hexanoyl-ACPmalonyl-[acyl-carrier-protein] C-acyltransferase (decarboxylating), EC 2.3.1.41
   5-methyl-hexanoyl-ACP + proton + Malonyl-[acyl-carrier protein] -> 7-methyl-3-oxo-octanoyl-ACP + acyl carrier protein + Carbon dioxide  (cytosol)
   Genes: MQC_RS09775 and MQC_RS09770

8. 7-methyl-3-oxo-octanoyl-ACPNADP+ oxidoreductase, EC 1.1.1.100
   7-methyl-3-oxo-octanoyl-ACP + proton + Nicotinamide adenine dinucleotide phosphate - reduced <-> 7-methyl-3-hydroxy-octanoyl-ACP + Nicotinamide adenine dinucleotide phosphate  (cytosol)
   Genes: MQC_RS11490

9. 7-methyl-3-hydroxy-octanoyl-ACP hydro-lyase, EC 4.2.1.59
   7-methyl-3-hydroxy-octanoyl-ACP -> 7-methyl-trans-oct-2-enoyl-ACP + Water  (cytosol)

10. 7-methyl-trans-oct-2-enoyl-ACPNAD+ oxidoreductase (A-specific), EC 1.3.1.9
   7-methyl-trans-oct-2-enoyl-ACP + proton + Nicotinamide adenine dinucleotide - reduced -> 7-methyl-octanoyl-ACP + Nicotinamide adenine dinucleotide  (cytosol)
   Genes: MQC_RS09905

11. 7-methyl-octanoyl-ACPmalonyl-[acyl-carrier-protein] C-acyltransferase (decarboxylating), EC 2.3.1.41
   7-methyl-octanoyl-ACP + proton + Malonyl-[acyl-carrier protein] -> 9-methyl-3-oxo-decanoyl-ACP + acyl carrier protein + Carbon dioxide  (cytosol)
   Genes: MQC_RS09770 and MQC_RS09775

12. 9-methyl-3-oxo-decanoyl-ACPNADP+ oxidoreductase, EC 1.1.1.100
   9-methyl-3-oxo-decanoyl-ACP + proton + Nicotinamide adenine dinucleotide phosphate - reduced <-> 9-methyl-3-hydroxy-decanoyl-ACP + Nicotinamide adenine dinucleotide phosphate  (cytosol)
   Genes: MQC_RS11490

13. 9-methyl-3-hydroxy-decanoyl-ACP hydro-lyase, EC 4.2.1.59
   9-methyl-3-hydroxy-decanoyl-ACP -> 9-methyl-trans-dec-2-enoyl-ACP + Water  (cytosol)

14. 9-methyl-trans-dec-2-enoyl-ACPNAD+ oxidoreductase (A-specific), EC 1.3.1.9
   9-methyl-trans-dec-2-enoyl-ACP + proton + Nicotinamide adenine dinucleotide - reduced -> 9-methyl-decanoyl-ACP + Nicotinamide adenine dinucleotide  (cytosol)
   Genes: MQC_RS09905

15. 9-methyl-decanoyl-ACPmalonyl-[acyl-carrier-protein] C-acyltransferase (decarboxylating), EC 2.3.1.41
   9-methyl-decanoyl-ACP + proton + Malonyl-[acyl-carrier protein] -> 11-methyl-3-oxo-dodecanoyl-ACP + acyl carrier protein + Carbon dioxide  (cytosol)
   Genes: MQC_RS09775 and MQC_RS09770

16. 11-methyl-3-oxo-dodecanoyl-ACPNADP+ oxidoreductase, EC 1.1.1.100
   11-methyl-3-oxo-dodecanoyl-ACP + proton + Nicotinamide adenine dinucleotide phosphate - reduced <-> 11-methyl-3-hydroxy-dodecanoyl-ACP + Nicotinamide adenine dinucleotide phosphate  (cytosol)
   Genes: MQC_RS11490

17. 11-methyl-3-hydroxy-dodecanoyl-ACP hydro-lyase, EC 4.2.1.59
   11-methyl-3-hydroxy-dodecanoyl-ACP -> 11-methyl-trans-dodec-2-enoyl-ACP + Water  (cytosol)

18. 11-methyl-trans-dodec-2-enoyl-ACPNAD+ oxidoreductase (A-specific), EC 1.3.1.9
   11-methyl-trans-dodec-2-enoyl-ACP + proton + Nicotinamide adenine dinucleotide - reduced -> 11-methyl-dodecanoyl-ACP + Nicotinamide adenine dinucleotide  (cytosol)
   Genes: MQC_RS09905

19. 11-methyl-dodecanoyl-ACPmalonyl-[acyl-carrier-protein] C-acyltransferase (decarboxylating), EC 2.3.1.41
   11-methyl-dodecanoyl-ACP + proton + Malonyl-[acyl-carrier protein] -> 13-methyl-3-oxo-tetra-decanoyl-ACP + acyl carrier protein + Carbon dioxide  (cytosol)
   Genes: MQC_RS09770 and MQC_RS09775

20. 13-methyl-3-oxo-tetra-decanoyl-ACPNADP+ oxidoreductase, EC 1.1.1.100
   13-methyl-3-oxo-tetra-decanoyl-ACP + proton + Nicotinamide adenine dinucleotide phosphate - reduced <-> 13-methyl-3-hydroxy-tetra-decanoyl-ACP + Nicotinamide adenine dinucleotide phosphate  (cytosol)
   Genes: MQC_RS11490

21. 13-methyl-3-hydroxy-tetra-decanoyl-ACP hydro-lyase, EC 4.2.1.59
   13-methyl-3-hydroxy-tetra-decanoyl-ACP -> 13-methyl-trans-tetra-dec-2-enoyl-ACP + Water  (cytosol)

22. 13-methyl-trans-tetra-dec-2-enoyl-ACPNAD+ oxidoreductase (A-specific), EC 1.3.1.9
   13-methyl-trans-tetra-dec-2-enoyl-ACP + proton + Nicotinamide adenine dinucleotide - reduced -> 13-methyl-tetra-decanoyl-ACP + Nicotinamide adenine dinucleotide  (cytosol)
   Genes: MQC_RS09905

23. 13-methyl-tetra-decanoyl-ACPmalonyl-[acyl-carrier-protein] C-acyltransferase (decarboxylating), EC 2.3.1.41
   13-methyl-tetra-decanoyl-ACP + proton + Malonyl-[acyl-carrier protein] -> 15-methyl-3-oxo-hexa-decanoyl-ACP + acyl carrier protein + Carbon dioxide  (cytosol)
   Genes: MQC_RS09770 and MQC_RS09775

24. 15-methyl-3-oxo-hexa-decanoyl-ACPNADP+ oxidoreductase, EC 1.1.1.100
   15-methyl-3-oxo-hexa-decanoyl-ACP + proton + Nicotinamide adenine dinucleotide phosphate - reduced <-> 15-methyl-3-hydroxy-hexa-decanoyl-ACP + Nicotinamide adenine dinucleotide phosphate  (cytosol)
   Genes: MQC_RS11490

25. 15-methyl-3-hydroxy-hexa-decanoyl-ACP hydro-lyase, EC 4.2.1.59
   15-methyl-3-hydroxy-hexa-decanoyl-ACP -> 15-methyl-trans-hexa-dec-2-enoyl-ACP + Water  (cytosol)

26. 15-methyl-trans-hexa-dec-2-enoyl-ACPNAD+ oxidoreductase (A-specific), EC 1.3.1.9
   15-methyl-trans-hexa-dec-2-enoyl-ACP + proton + Nicotinamide adenine dinucleotide - reduced -> 15-methyl-hexa-decanoyl-ACP + Nicotinamide adenine dinucleotide  (cytosol)
   Genes: MQC_RS09905

27. 4-methyl-3-oxo-hexanoyl-ACPmalonyl-[acyl-carrier-protein] C-acyltransferase (decarboxylating), EC 2.3.1.41
   2-methylbutanoyl-ACP,2-methylbutyryl-ACP + proton + Malonyl-[acyl-carrier protein] -> 4-methyl-3-oxo-hexanoyl-ACP + acyl carrier protein + Carbon dioxide  (cytosol)
   Genes: MQC_RS09770 and MQC_RS09775

28. 4-methyl-3-oxo-hexanoyl-ACPNADP+ oxidoreductase, EC 1.1.1.100
   4-methyl-3-oxo-hexanoyl-ACP + proton + Nicotinamide adenine dinucleotide phosphate - reduced <-> 4-methyl-3-hydroxy-hexanoyl-ACP + Nicotinamide adenine dinucleotide phosphate  (cytosol)
   Genes: MQC_RS11490

29. 4-methyl-3-hydroxy-hexanoyl-ACP hydro-lyase, EC 4.2.1.59
   4-methyl-3-hydroxy-hexanoyl-ACP -> 4-methyl-trans-hex-2-enoyl-ACP + Water  (cytosol)

30. 4-methyl-trans-hex-2-enoyl-ACPNAD+ oxidoreductase (A-specific), EC 1.3.1.9
   4-methyl-trans-hex-2-enoyl-ACP + proton + Nicotinamide adenine dinucleotide - reduced -> 4-methyl-hexanoyl-ACP + Nicotinamide adenine dinucleotide  (cytosol)
   Genes: MQC_RS09905

31. 4-methyl-hexanoyl-ACPmalonyl-[acyl-carrier-protein] C-acyltransferase (decarboxylating), EC 2.3.1.41
   4-methyl-hexanoyl-ACP + proton + Malonyl-[acyl-carrier protein] -> 6-methyl-3-oxo-octanoyl-ACP + acyl carrier protein + Carbon dioxide  (cytosol)
   Genes: MQC_RS09775 and MQC_RS09770

32. 6-methyl-3-oxo-octanoyl-ACPNADP+ oxidoreductase, EC 1.1.1.100
   6-methyl-3-oxo-octanoyl-ACP + proton + Nicotinamide adenine dinucleotide phosphate - reduced <-> 6-methyl-3-hydroxy-octanoyl-ACP + Nicotinamide adenine dinucleotide phosphate  (cytosol)
   Genes: MQC_RS11490

33. 6-methyl-3-hydroxy-octanoyl-ACP hydro-lyase, EC 4.2.1.59
   6-methyl-3-hydroxy-octanoyl-ACP -> 6-methyl-trans-oct-2-enoyl-ACP + Water  (cytosol)

34. 6-methyl-trans-oct-2-enoyl-ACPNAD+ oxidoreductase (A-specific), EC 1.3.1.9
   6-methyl-trans-oct-2-enoyl-ACP + proton + Nicotinamide adenine dinucleotide - reduced -> 6-methyl-octanoyl-ACP + Nicotinamide adenine dinucleotide  (cytosol)
   Genes: MQC_RS09905

35. 6-methyl-octanoyl-ACPmalonyl-[acyl-carrier-protein] C-acyltransferase (decarboxylating), EC 2.3.1.41
   6-methyl-octanoyl-ACP + proton + Malonyl-[acyl-carrier protein] -> 8-methyl-3-oxo-decanoyl-ACP + acyl carrier protein + Carbon dioxide  (cytosol)
   Genes: MQC_RS09775 and MQC_RS09770

36. 8-methyl-3-oxo-decanoyl-ACPNADP+ oxidoreductase, EC 1.1.1.100
   8-methyl-3-oxo-decanoyl-ACP + proton + Nicotinamide adenine dinucleotide phosphate - reduced <-> 8-methyl-3-hydroxy-decanoyl-ACP + Nicotinamide adenine dinucleotide phosphate  (cytosol)
   Genes: MQC_RS11490

37. 8-methyl-3-hydroxy-decanoyl-ACP hydro-lyase, EC 4.2.1.59
   8-methyl-3-hydroxy-decanoyl-ACP -> 8-methyl-trans-dec-2-enoyl-ACP + Water  (cytosol)

38. 8-methyl-trans-dec-2-enoyl-ACPNAD+ oxidoreductase (A-specific), EC 1.3.1.9
   8-methyl-trans-dec-2-enoyl-ACP + proton + Nicotinamide adenine dinucleotide - reduced -> 8-methyl-decanoyl-ACP + Nicotinamide adenine dinucleotide  (cytosol)
   Genes: MQC_RS09905

39. 8-methyl-decanoyl-ACPmalonyl-[acyl-carrier-protein] C-acyltransferase (decarboxylating), EC 2.3.1.41
   8-methyl-decanoyl-ACP + proton + Malonyl-[acyl-carrier protein] -> 10-methyl-3-oxo-dodecanoyl-ACP + acyl carrier protein + Carbon dioxide  (cytosol)
   Genes: MQC_RS09770 and MQC_RS09775

40. 10-methyl-3-oxo-dodecanoyl-ACPNADP+ oxidoreductase, EC 1.1.1.100
   10-methyl-3-oxo-dodecanoyl-ACP + proton + Nicotinamide adenine dinucleotide phosphate - reduced <-> 10-methyl-3-hydroxy-dodecanoyl-ACP + Nicotinamide adenine dinucleotide phosphate  (cytosol)
   Genes: MQC_RS11490

41. 10-methyl-3-hydroxy-dodecanoyl-ACP hydro-lyase, EC 4.2.1.59
   10-methyl-3-hydroxy-dodecanoyl-ACP -> 10-methyl-trans-dodec-2-enoyl-ACP + Water  (cytosol)

42. 10-methyl-trans-dodec-2-enoyl-ACPNAD+ oxidoreductase (A-specific), EC 1.3.1.9
   10-methyl-trans-dodec-2-enoyl-ACP + proton + Nicotinamide adenine dinucleotide - reduced -> 10-methyl-dodecanoyl-ACP + Nicotinamide adenine dinucleotide  (cytosol)
   Genes: MQC_RS09905

43. 10-methyl-dodecanoyl-ACPmalonyl-[acyl-carrier-protein] C-acyltransferase (decarboxylating), EC 2.3.1.41
   10-methyl-dodecanoyl-ACP + proton + Malonyl-[acyl-carrier protein] -> 12-methyl-3-oxo-tetra-decanoyl-ACP + acyl carrier protein + Carbon dioxide  (cytosol)
   Genes: MQC_RS09775 and MQC_RS09770

44. 12-methyl-3-oxo-tetra-decanoyl-ACPNADP+ oxidoreductase, EC 1.1.1.100
   12-methyl-3-oxo-tetra-decanoyl-ACP + proton + Nicotinamide adenine dinucleotide phosphate - reduced <-> 12-methyl-3-hydroxy-tetra-decanoyl-ACP + Nicotinamide adenine dinucleotide phosphate  (cytosol)
   Genes: MQC_RS11490

45. 12-methyl-3-hydroxy-tetra-decanoyl-ACP hydro-lyase, EC 4.2.1.59
   12-methyl-3-hydroxy-tetra-decanoyl-ACP -> 12-methyl-trans-tetra-dec-2-enoyl-ACP + Water  (cytosol)

46. 12-methyl-trans-tetra-dec-2-enoyl-ACPNAD+ oxidoreductase (A-specific), EC 1.3.1.9
   12-methyl-trans-tetra-dec-2-enoyl-ACP + proton + Nicotinamide adenine dinucleotide - reduced -> 12-methyl-tetra-decanoyl-ACP + Nicotinamide adenine dinucleotide  (cytosol)
   Genes: MQC_RS09905

47. 12-methyl-tetra-decanoyl-ACPmalonyl-[acyl-carrier-protein] C-acyltransferase (decarboxylating), EC 2.3.1.41
   12-methyl-tetra-decanoyl-ACP + proton + Malonyl-[acyl-carrier protein] -> 14-methyl-3-oxo-hexa-decanoyl-ACP + acyl carrier protein + Carbon dioxide  (cytosol)
   Genes: MQC_RS09770 and MQC_RS09775

48. 14-methyl-3-oxo-hexa-decanoyl-ACPNADP+ oxidoreductase, EC 1.1.1.100
   14-methyl-3-oxo-hexa-decanoyl-ACP + proton + Nicotinamide adenine dinucleotide phosphate - reduced <-> 14-methyl-3-hydroxy-hexa-decanoyl-ACP + Nicotinamide adenine dinucleotide phosphate  (cytosol)
   Genes: MQC_RS11490

49. 14-methyl-3-hydroxy-hexa-decanoyl-ACP hydro-lyase, EC 4.2.1.59
   14-methyl-3-hydroxy-hexa-decanoyl-ACP -> 14-methyl-trans-hexa-dec-2-enoyl-ACP + Water  (cytosol)

50. 14-methyl-trans-hexa-dec-2-enoyl-ACPNAD+ oxidoreductase (A-specific), EC 1.3.1.9
   14-methyl-trans-hexa-dec-2-enoyl-ACP + proton + Nicotinamide adenine dinucleotide - reduced -> 14-methyl-hexa-decanoyl-ACP + Nicotinamide adenine dinucleotide  (cytosol)
   Genes: MQC_RS09905

51. acyl-CoA dehydrogenase (octanoyl-CoA), reversed, EC 1.3.8.7, 1.3.8.8
   proton + Nicotinamide adenine dinucleotide - reduced + trans-Oct-2-enoyl-CoA -> Nicotinamide adenine dinucleotide + Octanoyl-CoA (n-C8:0CoA)  (cytosol)
   Genes: MQC_RS06310 or MQC_RS16390

52. acyl-CoA dehydrogenase (decanoyl-CoA), reversed, EC 1.3.8.7, 1.3.8.8
   trans-Dec-2-enoyl-CoA + proton + Nicotinamide adenine dinucleotide - reduced -> Decanoyl-CoA (n-C10:0CoA) + Nicotinamide adenine dinucleotide  (cytosol)
   Genes: MQC_RS16390 or MQC_RS06310

53. acyl-CoA dehydrogenase (dodecanoyl-CoA), reversed, EC 1.3.8.7, 1.3.8.8
   trans-Dodec-2-enoyl-CoA + proton + Nicotinamide adenine dinucleotide - reduced -> Dodecanoyl-CoA (n-C12:0CoA) + Nicotinamide adenine dinucleotide  (cytosol)
   Genes: MQC_RS06310 or MQC_RS16390

54. acyl-CoA dehydrogenase (tetradecanoyl-CoA), reversed, EC 1.3.8.7, 1.3.8.8
   proton + Nicotinamide adenine dinucleotide - reduced + trans-Tetradec-2-enoyl-CoA -> Nicotinamide adenine dinucleotide + Tetradecanoyl-CoA (n-C14:0CoA)  (cytosol)
   Genes: MQC_RS16390 or MQC_RS06310

55. acyl-CoA dehydrogenase (hexadecanoyl-CoA), irreversible, EC 1.3.8.7, 1.3.8.8
   proton + trans-Hexadec-2-enoyl-CoA + Nicotinamide adenine dinucleotide - reduced -> Nicotinamide adenine dinucleotide + Palmitoyl-CoA (n-C16:0CoA)  (cytosol)
   Genes: MQC_RS16390 or MQC_RS06310

56. 10-methyl-trans-undec-2-enoyl-ACPNAD+ oxidoreductase (A-specific), EC 1.3.1.9
   10-methyl-trans-undec-2-enoyl-ACP + proton + Nicotinamide adenine dinucleotide - reduced -> 10-methyl-undecanoyl-ACP + Nicotinamide adenine dinucleotide  (cytosol)
   Genes: MQC_RS09905

57. 10-methyl-undecanoyl-ACPmalonyl-[acyl-carrier-protein] C-acyltransferase (decarboxylating), EC 2.3.1.41
   10-methyl-undecanoyl-ACP + proton + Malonyl-[acyl-carrier protein] -> 12-methyl-3-oxo-tridecanoyl-ACP + acyl carrier protein + Carbon dioxide  (cytosol)
   Genes: MQC_RS09775 and MQC_RS09770

58. 12-methyl-3-oxo-tridecanoyl-ACPNADP+ oxidoreductase, EC 1.1.1.100
   12-methyl-3-oxo-tridecanoyl-ACP + proton + Nicotinamide adenine dinucleotide phosphate - reduced <-> 12-methyl-3-hydroxy-tridecanoyl-ACP + Nicotinamide adenine dinucleotide phosphate  (cytosol)
   Genes: MQC_RS11490

59. 12-methyl-trans-tridec-2-enoyl-ACPNAD+ oxidoreductase (A-specific), EC 1.3.1.9
   12-methyl-trans-tridec-2-enoyl-ACP + proton + Nicotinamide adenine dinucleotide - reduced -> 12-methyl-tridecanoyl-ACP + Nicotinamide adenine dinucleotide  (cytosol)
   Genes: MQC_RS09905

60. 12-methyl-tridecanoyl-ACPmalonyl-[acyl-carrier-protein] C-acyltransferase (decarboxylating), EC 2.3.1.41
   12-methyl-tridecanoyl-ACP + proton + Malonyl-[acyl-carrier protein] -> 14-methyl-3-oxo-pentadecanoyl-ACP + acyl carrier protein + Carbon dioxide  (cytosol)
   Genes: MQC_RS09775 and MQC_RS09770

61. 14-methyl-3-oxo-pentadecanoyl-ACPNADP+ oxidoreductase, EC 1.1.1.100
   14-methyl-3-oxo-pentadecanoyl-ACP + proton + Nicotinamide adenine dinucleotide phosphate - reduced <-> 14-methyl-3-hydroxy-pentadecanoyl-ACP + Nicotinamide adenine dinucleotide phosphate  (cytosol)
   Genes: MQC_RS11490

62. 14-methyl-trans-pentadec-2-enoyl-ACPNAD+ oxidoreductase (A-specific), EC 1.3.1.9
   14-methyl-trans-pentadec-2-enoyl-ACP + proton + Nicotinamide adenine dinucleotide - reduced -> 14-methyl-pentadecanoyl-ACP + Nicotinamide adenine dinucleotide  (cytosol)
   Genes: MQC_RS09905

63. 4-methyl-trans-pent-2-enoyl-ACPNAD+ oxidoreductase (A-specific), EC 1.3.1.9
   4-methyl-trans-pent-2-enoyl-ACP + proton + Nicotinamide adenine dinucleotide - reduced -> 4-methyl-pentanoyl-ACP + Nicotinamide adenine dinucleotide  (cytosol)
   Genes: MQC_RS09905

64. 4-methyl-pentanoyl-ACPmalonyl-[acyl-carrier-protein] C-acyltransferase (decarboxylating), EC 2.3.1.41
   4-methyl-pentanoyl-ACP + proton + Malonyl-[acyl-carrier protein] -> 6-methyl-3-oxo-heptanoyl-ACP + acyl carrier protein + Carbon dioxide  (cytosol)
   Genes: MQC_RS09775 and MQC_RS09770

65. 6-methyl-3-oxo-heptanoyl-ACPNADP+ oxidoreductase, EC 1.1.1.100
   6-methyl-3-oxo-heptanoyl-ACP + proton + Nicotinamide adenine dinucleotide phosphate - reduced <-> 6-methyl-3-hydroxy-heptanoyl-ACP + Nicotinamide adenine dinucleotide phosphate  (cytosol)
   Genes: MQC_RS11490

66. 6-methyl-trans-hept-2-enoyl-ACPNAD+ oxidoreductase (A-specific), EC 1.3.1.9
   6-methyl-trans-hept-2-enoyl-ACP + proton + Nicotinamide adenine dinucleotide - reduced -> 6-methyl-heptanoyl-ACP + Nicotinamide adenine dinucleotide  (cytosol)
   Genes: MQC_RS09905

67. 6-methyl-heptanoyl-ACPmalonyl-[acyl-carrier-protein] C-acyltransferase (decarboxylating), EC 2.3.1.41
   6-methyl-heptanoyl-ACP + proton + Malonyl-[acyl-carrier protein] -> 8-methyl-3-oxo-nonanoyl-ACP + acyl carrier protein + Carbon dioxide  (cytosol)
   Genes: MQC_RS09770 and MQC_RS09775

68. 8-methyl-3-oxo-nonanoyl-ACPNADP+ oxidoreductase, EC 1.1.1.100
   8-methyl-3-oxo-nonanoyl-ACP + proton + Nicotinamide adenine dinucleotide phosphate - reduced <-> 8-methyl-3-hydroxy-nonanoyl-ACP + Nicotinamide adenine dinucleotide phosphate  (cytosol)
   Genes: MQC_RS11490

69. 8-methyl-trans-non-2-enoyl-ACPNAD+ oxidoreductase (A-specific), EC 1.3.1.9
   8-methyl-trans-non-2-enoyl-ACP + proton + Nicotinamide adenine dinucleotide - reduced -> 8-methyl-nonanoyl-ACP + Nicotinamide adenine dinucleotide  (cytosol)
   Genes: MQC_RS09905

70. 8-methyl-nonanoyl-ACPmalonyl-[acyl-carrier-protein] C-acyltransferase (decarboxylating), EC 2.3.1.41
   8-methyl-nonanoyl-ACP + proton + Malonyl-[acyl-carrier protein] -> 10-methyl-3-oxo-undecanoyl-ACP + acyl carrier protein + Carbon dioxide  (cytosol)
   Genes: MQC_RS09770 and MQC_RS09775

71. 10-methyl-3-oxo-undecanoyl-ACPNADP+ oxidoreductase, EC 1.1.1.100
   10-methyl-3-oxo-undecanoyl-ACP + proton + Nicotinamide adenine dinucleotide phosphate - reduced <-> 10-methyl-3-hydroxy-undecanoyl-ACP + Nicotinamide adenine dinucleotide phosphate  (cytosol)
   Genes: MQC_RS11490

72. 2-Methylprop-2-enoyl-CoA (2-Methylbut-2-enoyl-CoA), EC 4.2.1.17
   2-methylcrotonoyl-CoA(4-) + Water <-> (2S,3S)-3-hydroxy-2-methylbutanoyl-CoA(4-)  (cytosol)
   Genes: MQC_RS06590

73. 3-hydroxyacyl-CoA dehydrogenase (2-Methylacetoacetyl-CoA), EC 1.1.1.35
   (2S,3S)-3-hydroxy-2-methylbutanoyl-CoA(4-) + Nicotinamide adenine dinucleotide <-> 2-methylacetoacetyl-CoA(4-) + proton + Nicotinamide adenine dinucleotide - reduced  (cytosol)
   Genes: (MQC_RS06590 or MQC_RS16695) and MQC_RS06590

74. Fatty-Acid- Coenzyme A Ligase (Tetradecanoate), EC 6.2.1.3
   ATP + Coenzyme A + tetradecanoate (n-C14:0) -> AMP + Diphosphate + Tetradecanoyl-CoA (n-C14:0CoA)  (cytosol)
   Genes: MQC_RS06330 or MQC_RS06600 or MQC_RS08210

75. C160 Fatty Acid Activation, EC 6.2.1.3
   ATP + Coenzyme A + Hexadecanoate (n-C16:0) -> AMP + Palmitoyl-CoA (n-C16:0CoA) + Diphosphate  (cytosol)
   Genes: MQC_RS08210 or MQC_RS06600 or MQC_RS06330

76. Fatty-Acid- Coenzyme A Ligase (Hexadecenoate)
   ATP + Coenzyme A + Hexadecenoate (n-C16:1) <-> AMP + Hexadecenoyl-CoA (n-C16:1CoA) + Diphosphate  (cytosol)
   Genes: MQC_RS08210 or MQC_RS06600 or MQC_RS06330

77. C180 Fatty Acid Activation, EC 6.2.1.3
   ATP + Coenzyme A + octadecanoate (n-C18:0) -> AMP + Diphosphate + Stearoyl-CoA (n-C18:0CoA)  (cytosol)
   Genes: MQC_RS06600 or MQC_RS06330 or MQC_RS08210

78. C181 Fatty Acid Activation, EC 6.2.1.3
   ATP + Coenzyme A + octadecenoate (n-C18:1) -> AMP + Octadecenoyl-CoA (n-C18:1CoA) + Diphosphate  (cytosol)
   Genes: MQC_RS08210 or MQC_RS06600 or MQC_RS06330

79. fatty-acid--CoA ligase (ANTEISO15), EC 6.2.1.3
   ATP + Coenzyme A + Fatty acid (Anteiso-C15:0) <-> fa4coa,Anteiso-C15:0 CoA Anteisopentadecanoyl-CoA + AMP + Diphosphate  (cytosol)
   Genes: MQC_RS06600 or MQC_RS06330 or MQC_RS08210

80. fatty-acid--CoA ligase (ANTEISO17), EC 6.2.1.3
   ATP + Coenzyme A + Fatty acid (Anteiso-C17:0) <-> fa12coa,Anteiso-C17:0 CoA Anteisoheptadecanoyl-CoA + AMP + Diphosphate  (cytosol)
   Genes: MQC_RS06600 or MQC_RS06330 or MQC_RS08210

81. fatty-acid--CoA ligase (ISO14), EC 6.2.1.3
   ATP + Coenzyme A + Fatty acid (Iso-C14:0) <-> AMP + fa1coa,Iso-C14:0 CoA Isotetradecanoyl-CoA + Diphosphate  (cytosol)
   Genes: MQC_RS06330 or MQC_RS06600 or MQC_RS08210

82. fatty-acid--CoA ligase (ISO15), EC 6.2.1.3
   ATP + Coenzyme A + Fatty acid (Iso-C15:0) <-> AMP + fa3coa,Iso-C15:0 CoA Isopentadecanoyl-CoA + Diphosphate  (cytosol)
   Genes: MQC_RS08210 or MQC_RS06600 or MQC_RS06330

83. fatty-acid--CoA ligase (ISO16), EC 6.2.1.3
   ATP + Coenzyme A + Fatty acid (iso-C16:0) <-> AMP + fa6coa,Iso-C16:0 CoA Isohexadecanoyl-CoA + Diphosphate  (cytosol)
   Genes: MQC_RS08210 or MQC_RS06600 or MQC_RS06330

84. fatty-acid--CoA ligase (ISO17), EC 6.2.1.3
   ATP + Coenzyme A + Fatty acid (Iso-C17:0) <-> AMP + fa11coa, Iso-C17:0 CoA Isoheptadecanoyl-CoA + Diphosphate  (cytosol)
   Genes: MQC_RS06330 or MQC_RS06600 or MQC_RS08210

85. 3-hydroxyacyl-CoA dehydrogenase (acetoacetyl-CoA), EC 1.1.1.35
   Acetoacetyl-CoA + proton + Nicotinamide adenine dinucleotide - reduced <-> (S)-3-hydroxybutanoyl-CoA(4-) + Nicotinamide adenine dinucleotide  (cytosol)
   Genes: MQC_RS06590 and (MQC_RS06590 or MQC_RS16695)

86. 3-hydroxyacyl-CoA dehydrogenase (3-oxohexanoyl-CoA), EC 1.1.1.35
   3-Oxohexanoyl-CoA + proton + Nicotinamide adenine dinucleotide - reduced <-> (S)-3-Hydroxyhexanoyl-CoA + Nicotinamide adenine dinucleotide  (cytosol)
   Genes: (MQC_RS16695 or MQC_RS06590) and MQC_RS06590

87. 3-hydroxyacyl-CoA dehydrogenase (3-oxooctanoyl-CoA), EC 1.1.1.35
   3-Oxooctanoyl-CoA + proton + Nicotinamide adenine dinucleotide - reduced <-> (S)-3-Hydroxyoctanoyl-CoA + Nicotinamide adenine dinucleotide  (cytosol)
   Genes: (MQC_RS16695 or MQC_RS06590) and MQC_RS06590

88. 3-hydroxyacyl-CoA dehydrogenase (3-oxodecanoyl-CoA), EC 1.1.1.35
   3-Oxodecanoyl-CoA + proton + Nicotinamide adenine dinucleotide - reduced <-> (S)-3-Hydroxydecanoyl-CoA + Nicotinamide adenine dinucleotide  (cytosol)
   Genes: (MQC_RS06590 or MQC_RS16695) and MQC_RS06590

89. 3-hydroxyacyl-CoA dehydrogenase (3-oxododecanoyl-CoA), EC 1.1.1.35
   3-Oxododecanoyl-CoA + proton + Nicotinamide adenine dinucleotide - reduced <-> (S)-3-Hydroxydodecanoyl-CoA + Nicotinamide adenine dinucleotide  (cytosol)
   Genes: (MQC_RS06590 or MQC_RS16695) and MQC_RS06590

90. 3-hydroxyacyl-CoA dehydrogenase (3-oxotetradecanoyl-CoA), EC 1.1.1.35
   3-Oxotetradecanoyl-CoA + proton + Nicotinamide adenine dinucleotide - reduced <-> (S)-3-Hydroxytetradecanoyl-CoA + Nicotinamide adenine dinucleotide  (cytosol)
   Genes: (MQC_RS16695 or MQC_RS06590) and MQC_RS06590

91. 3-hydroxyacyl-CoA dehydrogenase (3-oxohexadecanoyl-CoA), EC 1.1.1.35
   3-oxopalmitoyl-CoA(4-) + proton + Nicotinamide adenine dinucleotide - reduced <-> (S)-3-Hydroxyhexadecanoyl-CoA + Nicotinamide adenine dinucleotide  (cytosol)
   Genes: MQC_RS06590 and (MQC_RS06590 or MQC_RS16695)

92. 3-hydroxyadipyl-CoA dehydrogenase (NADH), EC 1.1.1.35
   (3S)-3-Hydroxyadipyl-CoA + Nicotinamide adenine dinucleotide -> proton + Nicotinamide adenine dinucleotide - reduced + 3-Oxoadipyl-CoA  (cytosol)
   Genes: MQC_RS06590 and (MQC_RS06590 or MQC_RS16695)

93. beta-ketoacyl-ACP synthase, EC 2.3.1.41
   Acetyl-ACP + proton + Malonyl-[acyl-carrier protein] -> acyl carrier protein + Acetoacetyl-ACP + Carbon dioxide  (cytosol)
   Genes: MQC_RS09775 and MQC_RS09770

94. 3-oxoacyl-[acyl-carrier-protein] reductase (n-C4:0), EC 1.1.1.100
   Acetoacetyl-ACP + proton + Nicotinamide adenine dinucleotide phosphate - reduced <-> (3R)-3-Hydroxyacyl-[acyl-carrier protein] + Nicotinamide adenine dinucleotide phosphate  (cytosol)
   Genes: MQC_RS11490

95. 3-hydroxyacyl-[acyl-carrier-protein] dehydratase (n-C4:0), EC 4.2.1.59
   (3R)-3-Hydroxyacyl-[acyl-carrier protein] -> But-2-enoyl-[acyl-carrier protein] + Water  (cytosol)

96. enoyl-[acyl-carrier-protein] reductase (NADH) (n-C4:0), EC 1.3.1.9
   But-2-enoyl-[acyl-carrier protein] + proton + Nicotinamide adenine dinucleotide - reduced -> Butyryl-ACP (n-C4:0ACP) + Nicotinamide adenine dinucleotide  (cytosol)
   Genes: MQC_RS09905

97. 3-oxoacyl-[acyl-carrier-protein] synthase (n-C6:0), EC 2.3.1.41
   Butyryl-ACP (n-C4:0ACP) + proton + Malonyl-[acyl-carrier protein] -> 3-Oxohexanoyl-[acyl-carrier protein] + acyl carrier protein + Carbon dioxide  (cytosol)
   Genes: MQC_RS09775 and MQC_RS09770

98. 3-oxoacyl-[acyl-carrier-protein] reductase (n-C6:0), EC 1.1.1.100
   3-Oxohexanoyl-[acyl-carrier protein] + proton + Nicotinamide adenine dinucleotide phosphate - reduced <-> (R)-3-Hydroxyhexanoyl-[acyl-carrier protein] + Nicotinamide adenine dinucleotide phosphate  (cytosol)
   Genes: MQC_RS11490

99. 3-hydroxyacyl-[acyl-carrier-protein] dehydratase (n-C6:0), EC 4.2.1.59
   (R)-3-Hydroxyhexanoyl-[acyl-carrier protein] -> Water + trans-Hex-2-enoyl-[acyl-carrier protein]  (cytosol)

100. enoyl-[acyl-carrier-protein] reductase (NADH) (n-C6:0), EC 1.3.1.9
   proton + Nicotinamide adenine dinucleotide - reduced + trans-Hex-2-enoyl-[acyl-carrier protein] -> Hexanoyl-ACP (n-C6:0ACP) + Nicotinamide adenine dinucleotide  (cytosol)
   Genes: MQC_RS09905

101. 3-oxoacyl-[acyl-carrier-protein] synthase (n-C8:0), EC 2.3.1.41
   proton + Hexanoyl-ACP (n-C6:0ACP) + Malonyl-[acyl-carrier protein] -> 3-Oxooctanoyl-[acyl-carrier protein] + acyl carrier protein + Carbon dioxide  (cytosol)
   Genes: MQC_RS09775 and MQC_RS09770

102. 3-oxoacyl-[acyl-carrier-protein] reductase (n-C8:0), EC 1.1.1.100
   3-Oxooctanoyl-[acyl-carrier protein] + proton + Nicotinamide adenine dinucleotide phosphate - reduced <-> (R)-3-Hydroxyoctanoyl-[acyl-carrier protein] + Nicotinamide adenine dinucleotide phosphate  (cytosol)
   Genes: MQC_RS11490

103. 3-hydroxyacyl-[acyl-carrier-protein] dehydratase (n-C8:0), EC 4.2.1.59
   (R)-3-Hydroxyoctanoyl-[acyl-carrier protein] -> Water + trans-Oct-2-enoyl-[acyl-carrier protein]  (cytosol)

104. enoyl-[acyl-carrier-protein] reductase (NADH) (n-C8:0), EC 1.3.1.9
   proton + Nicotinamide adenine dinucleotide - reduced + trans-Oct-2-enoyl-[acyl-carrier protein] -> Nicotinamide adenine dinucleotide + Octanoyl-ACP (n-C8:0ACP)  (cytosol)
   Genes: MQC_RS09905

105. 3-oxoacyl-[acyl-carrier-protein] synthase (n-C10:0), EC 2.3.1.41
   proton + Malonyl-[acyl-carrier protein] + Octanoyl-ACP (n-C8:0ACP) -> 3-Oxodecanoyl-[acyl-carrier protein] + acyl carrier protein + Carbon dioxide  (cytosol)
   Genes: MQC_RS09770 and MQC_RS09775

106. 3-oxoacyl-[acyl-carrier-protein] reductase (n-C10:0), EC 1.1.1.100
   3-Oxodecanoyl-[acyl-carrier protein] + proton + Nicotinamide adenine dinucleotide phosphate - reduced <-> (R)-3-Hydroxydecanoyl-[acyl-carrier protein] + Nicotinamide adenine dinucleotide phosphate  (cytosol)
   Genes: MQC_RS11490

107. 3-hydroxyacyl-[acyl-carrier-protein] dehydratase (n-C10:0), EC 4.2.1.59
   (R)-3-Hydroxydecanoyl-[acyl-carrier protein] -> Water + trans-Dec-2-enoyl-[acyl-carrier protein]  (cytosol)

108. enoyl-[acyl-carrier-protein] reductase (NADH) (n-C10:0), EC 1.3.1.9
   proton + Nicotinamide adenine dinucleotide - reduced + trans-Dec-2-enoyl-[acyl-carrier protein] -> Decanoyl-ACP (n-C10:0ACP) + Nicotinamide adenine dinucleotide  (cytosol)
   Genes: MQC_RS09905

109. 3-oxoacyl-[acyl-carrier-protein] synthase (n-C12:0), EC 2.3.1.41
   Decanoyl-ACP (n-C10:0ACP) + proton + Malonyl-[acyl-carrier protein] -> 3-Oxododecanoyl-[acyl-carrier protein] + acyl carrier protein + Carbon dioxide  (cytosol)
   Genes: MQC_RS09770 and MQC_RS09775

110. 3-oxoacyl-[acyl-carrier-protein] reductase (n-C12:0), EC 1.1.1.100
   3-Oxododecanoyl-[acyl-carrier protein] + proton + Nicotinamide adenine dinucleotide phosphate - reduced <-> (R)-3-Hydroxydodecanoyl-[acyl-carrier protein] + Nicotinamide adenine dinucleotide phosphate  (cytosol)
   Genes: MQC_RS11490

111. 3-hydroxyacyl-[acyl-carrier-protein] dehydratase (n-C12:0), EC 4.2.1.59
   (R)-3-Hydroxydodecanoyl-[acyl-carrier protein] -> Water + trans-Dodec-2-enoyl-[acyl-carrier protein]  (cytosol)

112. enoyl-[acyl-carrier-protein] reductase (NADH) (n-C12:0), EC 1.3.1.9
   proton + Nicotinamide adenine dinucleotide - reduced + trans-Dodec-2-enoyl-[acyl-carrier protein] -> Dodecanoyl-ACP (n-C12:0ACP) + Nicotinamide adenine dinucleotide  (cytosol)
   Genes: MQC_RS09905

113. 3-oxoacyl-[acyl-carrier-protein] synthase (n-C14:0), EC 2.3.1.41
   Dodecanoyl-ACP (n-C12:0ACP) + proton + Malonyl-[acyl-carrier protein] -> 3-Oxotetradecanoyl-[acyl-carrier protein] + acyl carrier protein + Carbon dioxide  (cytosol)
   Genes: MQC_RS09775 and MQC_RS09770

114. 3-oxoacyl-[acyl-carrier-protein] reductase (n-C14:0), EC 1.1.1.100
   3-Oxotetradecanoyl-[acyl-carrier protein] + proton + Nicotinamide adenine dinucleotide phosphate - reduced <-> (R)-3-Hydroxytetradecanoyl-[acyl-carrier protein] + Nicotinamide adenine dinucleotide phosphate  (cytosol)
   Genes: MQC_RS11490

115. 3-hydroxyacyl-[acyl-carrier-protein] dehydratase (n-C14:0), EC 4.2.1.59
   (R)-3-Hydroxytetradecanoyl-[acyl-carrier protein] -> Water + trans-Tetradec-2-enoyl-[acyl-carrier protein]  (cytosol)

116. enoyl-[acyl-carrier-protein] reductase (NADH) (n-C14:0), EC 1.3.1.9
   proton + Nicotinamide adenine dinucleotide - reduced + trans-Tetradec-2-enoyl-[acyl-carrier protein] -> Myristoyl-ACP (n-C14:0ACP) + Nicotinamide adenine dinucleotide  (cytosol)
   Genes: MQC_RS09905

117. 3-oxoacyl-[acyl-carrier-protein] synthase (n-C16:0), EC 2.3.1.41
   proton + Malonyl-[acyl-carrier protein] + Myristoyl-ACP (n-C14:0ACP) -> 3-Oxohexadecanoyl-[acyl-carrier protein] + acyl carrier protein + Carbon dioxide  (cytosol)
   Genes: MQC_RS09770 and MQC_RS09775

118. 3-oxoacyl-[acyl-carrier-protein] reductase (n-C16:0), EC 1.1.1.100
   3-Oxohexadecanoyl-[acyl-carrier protein] + proton + Nicotinamide adenine dinucleotide phosphate - reduced <-> R-3-hydroxypalmitoyl-[acyl-carrier protein] + Nicotinamide adenine dinucleotide phosphate  (cytosol)
   Genes: MQC_RS11490

119. 3-hydroxyacyl-[acyl-carrier-protein] dehydratase (n-C16:0), EC 4.2.1.59
   R-3-hydroxypalmitoyl-[acyl-carrier protein] -> Water + trans-Hexadec-2-enoyl-[acyl-carrier protein]  (cytosol)

120. enoyl-[acyl-carrier-protein] reductase (NADH) (n-C16:0), EC 1.3.1.9
   proton + Nicotinamide adenine dinucleotide - reduced + trans-Hexadec-2-enoyl-[acyl-carrier protein] -> Nicotinamide adenine dinucleotide + Palmitoyl-ACP (n-C16:0ACP)  (cytosol)
   Genes: MQC_RS09905

121. 3-oxoacyl-[acyl-carrier-protein] synthase (n-C18:0), EC 2.3.1.41
   proton + Malonyl-[acyl-carrier protein] + Palmitoyl-ACP (n-C16:0ACP) -> 3-Oxooctadecanoyl-[acyl-carrier protein] + acyl carrier protein + Carbon dioxide  (cytosol)
   Genes: MQC_RS09775 and MQC_RS09770

122. 3-oxoacyl-[acyl-carrier-protein] reductase (n-C18:0), EC 1.1.1.100
   3-Oxooctadecanoyl-[acyl-carrier protein] + proton + Nicotinamide adenine dinucleotide phosphate - reduced <-> (R)-3-Hydroxyoctadecanoyl-[acyl-carrier protein] + Nicotinamide adenine dinucleotide phosphate  (cytosol)
   Genes: MQC_RS11490

123. 3-hydroxyacyl-[acyl-carrier-protein] dehydratase (n-C18:0), EC 4.2.1.59
   (R)-3-Hydroxyoctadecanoyl-[acyl-carrier protein] -> Water + trans-octadec-2-enoyl-[acyl-carrier protein]  (cytosol)

124. enoyl-[acyl-carrier-protein] reductase (NADH) (n-C18:0), EC 1.3.1.9
   proton + Nicotinamide adenine dinucleotide - reduced + trans-octadec-2-enoyl-[acyl-carrier protein] -> Nicotinamide adenine dinucleotide + Octadecanoyl-ACP (n-C18:0ACP)  (cytosol)
   Genes: MQC_RS09905

Subsystem: Fatty acid synthesis